A KEGG organism pathway
Organism: Rhodoferax sp. BAB1 (Prokaryotes > Bacteria > Betaproteobacteria > Rhodoferax)
The steps and any description are KEGG's general ones. This genome's genes are matched to them by orthology.
Only part of this genome's gene assignments is listed here.

Reaction sequence 1 (genes listed for only part of it):
Step 1: Pimeloyl-[acyl-carrier protein] => 8-Amino-7-oxononanoate. Pimeloyl-[acyl-carrier protein] + L-Alanine <=> 8-Amino-7-oxononanoate + Acyl-carrier protein + CO2 (R10124, EC 2.3.1.47). Catalysed by 8-amino-7-oxononanoate synthase: bioF (HTY51_00260).
Step 2: New starting compound: Pimeloyl-CoA => 8-Amino-7-oxononanoate. Pimeloyl-CoA + L-Alanine <=> 8-Amino-7-oxononanoate + CoA + CO2 (R03210, EC 2.3.1.47). Catalysed by 8-amino-7-oxononanoate synthase: bioF.
Step 3: 8-Amino-7-oxononanoate => 7,8-Diaminononanoate. Reaction R03231.
Step 4: 7,8-Diaminononanoate => Dethiobiotin. ATP + 7,8-Diaminononanoate + CO2 <=> ADP + Orthophosphate + Dethiobiotin (R03182, EC 6.3.3.3). Catalysed by dethiobiotin synthetase: bioD (HTY51_00265).
Step 5: Dethiobiotin => Biotin. Dethiobiotin + Sulfur donor + 2 S-Adenosyl-L-methionine + 2 e- + 2 H+ <=> Biotin + 2 L-Methionine + 2 5'-Deoxyadenosine (R01078, EC 2.8.1.6). Catalysed by biotin synthase: bioB (HTY51_12630).

Reaction sequence 2 (genes listed for only part of it):
Step 1: Malonyl-[acyl-carrier protein] => Malonyl-[acp] methyl ester. S-Adenosyl-L-methionine + Malonyl-[acyl-carrier protein] <=> S-Adenosyl-L-homocysteine + Malonyl-[acp] methyl ester (R09543, EC 2.1.1.197). Catalysed by malonyl-CoA O-methyltransferase: HTY51_01620.
Step 2: Malonyl-[acp] methyl ester => 3-Ketoglutaryl-[acp] methyl ester. Reaction R10115.
Step 3: 3-Ketoglutaryl-[acp] methyl ester => 3-Hydroxyglutaryl-[acp] methyl ester. 3-Ketoglutaryl-[acp] methyl ester + NADPH + H+ <=> 3-Hydroxyglutaryl-[acp] methyl ester + NADP+ (R10116, EC 1.1.1.100). Catalysed by 3-oxoacyl-[acyl-carrier protein] reductase: fabG (HTY51_03435).
Step 4: 3-Hydroxyglutaryl-[acp] methyl ester => Enoylglutaryl-[acp] methyl ester. 3-Hydroxyglutaryl-[acp] methyl ester <=> Enoylglutaryl-[acp] methyl ester + H2O (R10117, EC 4.2.1.59). Catalysed by 3-hydroxyacyl-[acyl-carrier-protein] dehydratase: fabZ (HTY51_05760).
Step 5: Enoylglutaryl-[acp] methyl ester => Glutaryl-[acp] methyl ester. Enoylglutaryl-[acp] methyl ester + NADPH + H+ <=> Glutaryl-[acp] methyl ester + NADP+ (R10118, EC 1.3.1.10). Catalysed by enoyl-[acyl-carrier protein] reductase I: fabI (HTY51_07680).
Step 6: Glutaryl-[acp] methyl ester => 3-Ketopimeloyl-[acp] methyl ester. Reaction R10119.
Step 7: 3-Ketopimeloyl-[acp] methyl ester => 3-Hydroxypimeloyl-[acp] methyl ester. 3-Ketopimeloyl-[acp] methyl ester + NADPH + H+ <=> 3-Hydroxypimeloyl-[acp] methyl ester + NADP+ (R10120, EC 1.1.1.100). Catalysed by 3-oxoacyl-[acyl-carrier protein] reductase: fabG.
Step 8: 3-Hydroxypimeloyl-[acp] methyl ester => Enoylpimeloyl-[acp] methyl ester. 3-Hydroxypimeloyl-[acp] methyl ester <=> Enoylpimeloyl-[acp] methyl ester + H2O (R10121, EC 4.2.1.59). Catalysed by 3-hydroxyacyl-[acyl-carrier-protein] dehydratase: fabZ.
Step 9: Enoylpimeloyl-[acp] methyl ester => Pimeloyl-[acyl-carrier protein] methyl ester. Enoylpimeloyl-[acp] methyl ester + NADPH + H+ <=> Pimeloyl-[acyl-carrier protein] methyl ester + NADP+ (R10122, EC 1.3.1.10). Catalysed by enoyl-[acyl-carrier protein] reductase I: fabI.
Step 10: Pimeloyl-[acyl-carrier protein] methyl ester => Pimeloyl-[acyl-carrier protein]. Reaction R09725.

Further reactions:
* 8-Amino-7-(carboxyamino)nonanoate => Dethiobiotin. 8-Amino-7-(carboxyamino)nonanoate + ATP <=> Dethiobiotin + ADP + Orthophosphate (R12934, EC 6.3.3.3). Catalysed by dethiobiotin synthetase: bioD.

The pathway described above: Biotin metabolism - Rhodoferax sp. BAB1
KEGG pathway rhob00780
Class: Metabolism > Metabolism of cofactors and vitamins

Modules complete in this genome:
* Biotin biosynthesis, pimeloyl-ACP/CoA => biotin (M00123)
